33945.8 (emmamglass/ProbioticsAndWomensHealth): Butirosin and neomycin biosynthesis
Organism: Enterococcus avium
3 reactions and 4 genes.
The model file names no subsystems; reactions are grouped by the subsystem or pathway that their identifiers have in BiGG, VMH, KEGG or MetaCyc, so a group may be only a fragment of its pathway.
Gene identifiers with a prefix, such as eav:EH197_20615, appear to be sequence matches in KEGG and can belong to other species.

- Butirosin B <=> Butirosin A in the cytosol. R08911 (EC 5.1.3.-), encoded by ag:BAE07069.
- NADPH + FMN + H+ <=> NADP + FMNH2 in the cytosol. FMN reductase (EC 1.5.1.-, 1.5.1.29, 1.5.1.38), encoded by eav:EH197_20615 or eav:EH197_15855.
- NAD + FMNH2 <=> NADH + FMN + H+ in the cytosol. FMNH2:NAD+ oxidoreductase (EC 1.5.1.-, 1.5.1.29, 1.5.1.39), encoded by eav:EH197_15855 or lde:LDBND_1905.

Genes: eav:EH197_20615, eav:EH197_15855, ag:BAE07069, lde:LDBND_1905